Peptidoglycan biosynthesis in an organism or community that the file does not name
Subsystem of FNEB6-bin-4 (celawson87/reverseEcology), a genome-scale metabolic model of an organism or community that the file does not name. It holds 7 reactions and 7 genes.
The model file names no subsystems; reactions are grouped by the subsystem or pathway that their identifiers have in BiGG, VMH, KEGG or MetaCyc, so a group may be only a fragment of its pathway.

reaction | equation | compartment | EC | gene rule | PMID
rxn02009_c: UDP N acetylmuramoyl L alanyl D glutamate L lysine gamma ligase ADP forming | ATP + L-Lysine + UDP-N-acetylmuramoyl-L-alanyl-D-glutamate ⇌ ADP + Phosphate + H+ + UDP-N-acetylmuramoyl-L-alanyl-D-glutamyl-L-lysine | cytosol | 6.3.2.7 | FNEB6-bin-4_CDS_3398 | -
rxn03901_c: Undecaprenyl-diphosphate phosphohydrolase | H2O + Bactoprenyl diphosphate → Phosphate + 2 H+ + Undecaprenylphosphate | cytosol | 3.6.1.27 | FNEB6-bin-4_CDS_3854 | -
rxn03903_c: UDPMurAcoyl L Ala D gamma Glu L Lys D Ala D Ala undecaprenyl phosphate phospho N acetylmuramoyl pentapeptide transferase | Undecaprenylphosphate + UDPMurAc(oyl-L-Ala-D-gamma-Glu-L-Lys-D-Ala-D-Ala) ⇌ UMP + MurAc(oyl-L-Ala-D-gamma-Glu-L-Lys-D-Ala-D-Ala)-diphospho- undecaprenol | cytosol | 2.7.8.13 | FNEB6-bin-4_CDS_5139 | -
rxn03904_c: UDP N acetylmuramoyl L alanyl gamma D glutamyl meso 2 6 diaminopimeloyl D alanyl D alanine undecaprenyl phosphate phospho N acetylmuramoyl pentapeptide transferase | Undecaprenylphosphate + UDP-N-acetylmuramoyl-L-alanyl-D-glutamyl-6-carboxy-L-lysyl-D-alanyl- D-alanine ⇌ UMP + Undecaprenyl-diphospho-N-acetylmuramoyl-L-alanyl-D-glutamyl-meso-2-6-diaminopimeloyl-D-alanyl-D-alanine | cytosol | 2.7.8.13 | FNEB6-bin-4_CDS_5139 | -
rxn03408_c: UDP N acetyl D glucosamine undecaprenyl diphospho N acetylmuramoyl L alanyl gamma D glutamyl meso 2 6 diaminopimeloyl D alanyl D alanine 4 beta N acetylglucosaminlytransferase | UDP-N-acetylglucosamine + Undecaprenyl-diphospho-N-acetylmuramoyl-L-alanyl-D-glutamyl-meso-2-6-diaminopimeloyl-D-alanyl-D-alanine ⇌ UDP + Undecaprenyl-diphospho-N-acetylmuramoyl--N-acetylglucosamine-L-ala-D-glu-meso-2-6-diaminopimeloyl-D-ala-D-ala | cytosol | 2.4.1.227 | FNEB6-bin-4_CDS_5142 | -
rxn03933_c: UDP N acetyl D glucosamine N acetyl alpha D muramyloyl L Ala gamma D Glu L Lys D Ala D Ala diphosphoundecaprenol 4 beta N acetylglucosaminlytransferase | UDP-N-acetylglucosamine + MurAc(oyl-L-Ala-D-gamma-Glu-L-Lys-D-Ala-D-Ala)-diphospho- undecaprenol ⇌ UDP + Undecaprenyl-diphospho-N-acetylmuramoyl-(N-acetylglucosamine)-L-alanyl-gamma-D-glutamyl-L-lysyl-D-alanyl-D-alanine | cytosol | 2.4.1.227 | FNEB6-bin-4_CDS_5142 | -
rxn03407_c: Undecaprenyl diphospho N acetylmuramoyl N acetylglucosamine L alanyl gamma D glutamyl L lysyl D alanyl D alanine ammonia ligase ADP forming | ATP + NH3 + Undecaprenyl-diphospho-N-acetylmuramoyl-(N-acetylglucosamine)-L-alanyl-gamma-D-glutamyl-L-lysyl-D-alanyl-D-alanine → ADP + Phosphate + H+ + Undecaprenyl-diphospho-N-acetylmuramoyl-(N-acetylglucosamine)-L-alanyl-D-isoglutaminyl-L-lysyl-D-alanyl-D-alanine | cytosol | 6.3.5.- | FNEB6-bin-4_CDS_2697 or FNEB6-bin-4_CDS_3996 or FNEB6-bin-4_CDS_3994 | -